A KEGG organism pathway
Organism: Ralstonia pseudosolanacearum GMI1000 (Prokaryotes > Bacteria > Betaproteobacteria > Ralstonia) (part 7 of 9)
Genes are placed on KEGG's reference pathway by orthology. The organism may not use every step.

Further reactions
- (S)-Lactate <=> Lactoyl-CoA. Lactoyl-CoA + Propanoate <=> (S)-Lactate + Propanoyl-CoA (R01449, EC 2.8.3.1). Catalysed by propionate CoA-transferase: putative coenzyme a transferase (RSc0471).
- Pyruvate <=> (R)-Lactate. (R)-Lactate + 2 Ferricytochrome c <=> Pyruvate + 2 Ferrocytochrome c + 2 H+ (R00197, EC 1.1.2.4). Catalysed by D-lactate dehydrogenase (cytochrome): dld (RSc2664).
- Acetyl phosphate <=> Acetate. Acetyl phosphate + H2O <=> Acetate + Orthophosphate (R00317, EC 3.6.1.7). Catalysed by acylphosphatase: putative acylphosphatase (RSc0219), RSc3370.
- Pyruvate <=> Acetyl-CoA. Pyruvate + CoA + NAD+ <=> Acetyl-CoA + CO2 + NADH + H+ (R00209, EC 1.2.1.104). Catalysed by pyruvate dehydrogenase E1 component: aceE (RSc1600); dihydrolipoyl dehydrogenase: RSc1271, lpdA; pyruvate dehydrogenase E2 component (dihydrolipoyllysine-residue acetyltransferase): aceF (RSc1601).
- Pyruvate <=> (R)-Lactate. (R)-Lactate + NAD+ <=> Pyruvate + NADH + H+ (R00704, EC 1.1.1.28). Catalysed by D-lactate dehydrogenase: ldhA (RSc3131).
- Pyruvate <=> L-Cysteine. L-Cysteine + H2O <=> Hydrogen sulfide + Pyruvate + Ammonia (R00782, EC 4.4.1.13). Catalysed by cysteine-S-conjugate beta-lyase: metC; cysteine-S-conjugate beta-lyase: RSc1840.
- L-Cystine <=> Thiocysteine. L-Cystine + H2O <=> Pyruvate + Ammonia + Thiocysteine (R02408, EC 4.4.1.13). Catalysed by cysteine-S-conjugate beta-lyase: metC; cysteine-S-conjugate beta-lyase: RSc1840.
- L-Cysteate <=> 3-Sulfopyruvate. L-Cysteate + 2-Oxoglutarate <=> 3-Sulfopyruvate + L-Glutamate (R02433, EC 2.6.1.1). Catalysed by aspartate aminotransferase: aspC, aatA2, aatA1.
- Pyruvate <=> D-Alanine. D-Alanine + 2-Oxoglutarate <=> Pyruvate + D-Glutamate (R01148, EC 2.6.1.21). Catalysed by D-alanine transaminase: RSp0714.
- D-Alanine <=> D-Alanyl-D-alanine. ATP + 2 D-Alanine <=> ADP + Orthophosphate + D-Alanyl-D-alanine (R01150, EC 6.3.2.4). Catalysed by D-alanine-D-alanine ligase: ddl (RSc2842).
- Pyruvate <=> D-Alanine. D-Amino acid + Pyruvate <=> 2-Oxo acid + D-Alanine (R01344, EC 2.6.1.21). Catalysed by D-alanine transaminase: RSp0714.
- Pyruvate <=> Mercaptopyruvate. Mercaptopyruvate + Thioredoxin <=> Hydrogen sulfide + Pyruvate + Thioredoxin disulfide (R03105, EC 2.8.1.2). Catalysed by thiosulfate/3-mercaptopyruvate sulfurtransferase: sseA (RSc2226).
- 3-Sulfinylpyruvate <=> 3-Sulfino-L-alanine. 3-Sulfino-L-alanine + 2-Oxoglutarate <=> 3-Sulfinylpyruvate + L-Glutamate (R02619, EC 2.6.1.1). Catalysed by aspartate aminotransferase: aspC, aatA2, aatA1.
- L-Cysteine + [Enzyme]-cysteine <=> [Enzyme]-S-sulfanylcysteine. [Enzyme]-cysteine + L-Cysteine <=> [Enzyme]-S-sulfanylcysteine + L-Alanine (R07460, EC 2.8.1.7). Catalysed by cysteine desulfurase: iscS (RSc1019), RSp0173.
- Mercaptopyruvate <=> L-Cysteine. L-Cysteine + 2-Oxoglutarate <=> Mercaptopyruvate + Glutamate (R00896, EC 2.6.1.1). Catalysed by aspartate aminotransferase: aspC, aatA2, aatA1.
- Phosphoenolpyruvate <=> Pyruvate. Nucleoside triphosphate + Pyruvate <=> NDP + Phosphoenolpyruvate (R02320, EC 2.7.1.40). Catalysed by pyruvate kinase: pykA1, pykA2.
- Oxaloacetate <=> L-Aspartate. L-Aspartate + H2O + Oxygen <=> Oxaloacetate + Ammonia + Hydrogen peroxide (R00357, EC 1.4.3.16). Catalysed by L-aspartate oxidase: nadB1, nadB2.
- 2-Oxoglutarate <=> Succinyl-CoA. 2-Oxoglutarate + CoA + NAD+ <=> Succinyl-CoA + CO2 + NADH + H+ (R08549, EC 1.2.1.105). Catalysed by 2-oxoglutarate dehydrogenase E1 component: odhA, sucA; dihydrolipoyl dehydrogenase: RSc1271, lpdA; 2-oxoglutarate dehydrogenase E2 component (dihydrolipoamide succinyltransferase): sucB.
- D-Glutamate <=> D-Glutamine. D-Glutamine + H2O <=> D-Glutamate + Ammonia (R01579, EC 3.5.1.2). Catalysed by glutaminase: glsA.
- Long-chain acyl-[acyl-carrier protein] <=> 5'-Methylthioadenosine. Acyl-[acyl-carrier protein] + S-Adenosyl-L-methionine <=> Acyl-carrier protein + 5'-Methylthioadenosine + N-Acyl-L-homoserine lactone (R08940, EC 2.3.1.184). Catalysed by acyl homoserine lactone synthase: solI (RSc3286), RSp0779.
- Succinate semialdehyde <=> 2,4-Dihydroxyhept-2-enedioate. Succinate semialdehyde + Pyruvate <=> 2,4-Dihydroxyhept-2-enedioate (R01647, EC 4.1.2.52). Catalysed by 4-hydroxy-2-oxoheptanedioate aldolase: hpaI1 (RSc1591), hpaI2 (RSp1613).
- 4-Hydroxybutanoic acid <=> Succinate semialdehyde. 4-Hydroxybutanoic acid + NAD+ <=> Succinate semialdehyde + NADH + H+ (R01644, EC 1.1.1.61). Catalysed by 4-hydroxybutyrate dehydrogenase: gbd1 (RSc1771), gbd2 (RSp0986).
- 2-Methylpropanoyl-CoA <=> 2-Methylprop-2-enoyl-CoA. 2-Methylpropanoyl-CoA + Acceptor <=> 2-Methylprop-2-enoyl-CoA + Reduced acceptor (R02661, EC 1.3.8.1, 1.3.8.7). Catalysed by butyryl-CoA dehydrogenase: RSc0274; acyl-CoA dehydrogenase: RSc2020, RSp0036.
- 2-Methylprop-2-enoyl-CoA <=> (S)-3-Hydroxyisobutyryl-CoA. 2-Methylprop-2-enoyl-CoA + H2O <=> (S)-3-Hydroxyisobutyryl-CoA (R04224, EC 4.2.1.17). Catalysed by enoyl-CoA hydratase: paaF.
- (S)-3-Hydroxyisobutyrate <=> (S)-Methylmalonate semialdehyde. (S)-3-Hydroxyisobutyrate + NAD+ <=> (S)-Methylmalonate semialdehyde + NADH + H+ (R05066, EC 1.1.1.31). Catalysed by 3-hydroxyisobutyrate dehydrogenase: mmsB (RSp0649).
- (S)-Methylmalonate semialdehyde <=> Propanoyl-CoA. (S)-Methylmalonate semialdehyde + CoA + NAD+ <=> Propanoyl-CoA + CO2 + NADH + H+ (R00935, EC 1.2.1.27). Catalysed by malonate-semialdehyde dehydrogenase (acetylating) / methylmalonate-semialdehyde dehydrogenase: RSc2536, mmsA, RSp1055.
- (S)-Methylmalonate semialdehyde <=> Methylmalonate. (S)-Methylmalonate semialdehyde + NAD+ + H2O <=> Methylmalonate + NADH + H+ (R03869, EC 1.2.1.3). Catalysed by aldehyde dehydrogenase (NAD+): betB, RSc2350.
- (S)-Methylmalonate semialdehyde <=> L-3-Aminoisobutanoate. L-Alanine + (S)-Methylmalonate semialdehyde <=> Pyruvate + L-3-Aminoisobutanoate (R04187, EC 2.6.1.18). Catalysed by beta-alanine--pyruvate transaminase: RSp1056.
- 2-Methylpropanoyl-CoA <=> [Dihydrolipoyllysine-residue (2-methylpropanoyl)transferase] S-(2-methylpropanoyl)dihydrolipoyllysine. 2-Methylpropanoyl-CoA + Enzyme N6-(dihydrolipoyl)lysine <=> CoA + [Dihydrolipoyllysine-residue (2-methylpropanoyl)transferase] S-(2-methylpropanoyl)dihydrolipoyllysine (R02662, EC 2.3.1.168). Catalysed by 2-oxoisovalerate dehydrogenase E2 component (dihydrolipoyl transacylase): RSc1799.
- D-Phenylalanine <=> Phenylpyruvate. D-Phenylalanine + H2O + Quinone <=> Phenylpyruvate + Ammonia + Hydroquinone (R01374, EC 1.4.5.1). Catalysed by D-amino-acid dehydrogenase: dadA (RSc0926), dadA2 (RSc2262).
- Phenylpyruvate <=> 2-Hydroxyphenylacetate. Phenylpyruvate + Oxygen <=> 2-Hydroxyphenylacetate + CO2 (R01372, EC 1.13.11.27). Catalysed by 4-hydroxyphenylpyruvate dioxygenase: hpd, RSp1316, RSp1347.
- D-Phenylalanine <=> Phenylpyruvate. D-Phenylalanine + 2-Oxoglutarate <=> Phenylpyruvate + D-Glutamate (R01582, EC 2.6.1.21). Catalysed by D-alanine transaminase: RSp0714.
- L-Phenylalanine <=> 2-Phenylacetamide. L-Phenylalanine + Oxygen <=> 2-Phenylacetamide + CO2 + H2O (R00690, EC 1.13.12.9). Catalysed by phenylalanine 2-monooxygenase: RSc3151.
- 2,5-Dihydroxybenzoate <=> Maleylpyruvate. 2,5-Dihydroxybenzoate + Oxygen <=> Maleylpyruvate (R02656, EC 1.13.11.4). Catalysed by gentisate 1,2-dioxygenase: nagI (RSc1087), RSc1825.
- 3-Fumarylpyruvate <=> Fumarate + Pyruvate. 3-Fumarylpyruvate + H2O <=> Fumarate + Pyruvate (R01085, EC 3.7.1.20). Catalysed by fumarylpyruvate hydrolase: RSc0383, nagK (RSc1086).
- L-Phenylalanine <=> 2-Phenylacetamide. L-Phenylalanine + Oxygen <=> 2-Phenylacetamide + CO2 (R00698, EC 1.11.1.21). Catalysed by catalase-peroxidase: katGb (RSc0775).
- L-Phenylalanine <=> L-Tyrosine. Tetrahydrobiopterin + L-Phenylalanine + Oxygen <=> Dihydrobiopterin + L-Tyrosine + H2O (R01795, EC 1.14.16.1). Catalysed by phenylalanine-4-hydroxylase: phhA (RSc3355).
- L-Tyrosine + 3,4-Dihydroxy-L-phenylalanine <=> Dopaquinone. 3,4-Dihydroxy-L-phenylalanine + L-Tyrosine + Oxygen <=> Dopaquinone + 3,4-Dihydroxy-L-phenylalanine + H2O (R02078, EC 1.14.18.1). Catalysed by tyrosinase: RSc0337, RSc1501.
- Feruloyl-CoA <=> 4-Hydroxy-3-methoxyphenyl-beta-hydroxypropanoyl-CoA. Feruloyl-CoA + H2O <=> 4-Hydroxy-3-methoxyphenyl-beta-hydroxypropanoyl-CoA (R05772, EC 4.1.2.61). Catalysed by feruloyl-CoA hydratase/lyase: fca (RSp0225).
- 4-Hydroxy-3-methoxyphenyl-beta-hydroxypropanoyl-CoA <=> 4-Hydroxy-3-methoxy-benzaldehyde. 4-Hydroxy-3-methoxyphenyl-beta-hydroxypropanoyl-CoA <=> 4-Hydroxy-3-methoxy-benzaldehyde + Acetyl-CoA (R05773, EC 4.1.2.61). Catalysed by feruloyl-CoA hydratase/lyase: fca.
- 4-Hydroxy-3-methoxy-benzaldehyde <=> Vanillate. 4-Hydroxy-3-methoxy-benzaldehyde + NAD+ + H2O <=> Vanillate + NADH + H+ (R05699, EC 1.2.1.67). Catalysed by vanillin dehydrogenase: vdh (RSp0226).
- Ferulate <=> Feruloyl-CoA. Ferulate + CoA + ATP <=> Feruloyl-CoA + Products of ATP breakdown (R05744, EC 6.2.1.34). Catalysed by trans-feruloyl-CoA synthase: fcs (RSp0227).
- 4-Coumaryl alcohol <=> p-Hydroxyphenyl lignin (R04007, EC 1.11.1.21). Catalysed by catalase-peroxidase: katGb.
- Coniferyl alcohol <=> Guaiacyl lignin (R02596, EC 1.11.1.21). Catalysed by catalase-peroxidase: katGb.
- Sinapyl alcohol <=> Syringyl lignin (R03919, EC 1.11.1.21). Catalysed by catalase-peroxidase: katGb.
- Itaconate <=> Itaconyl-CoA. ATP + Itaconate + CoA <=> ADP + Orthophosphate + Itaconyl-CoA (R02404, EC 6.2.1.5). Catalysed by succinyl-CoA synthetase alpha subunit: sucD; succinyl-CoA synthetase beta subunit: sucC.
- Glycerone phosphate <=> Methylglyoxal. Glycerone phosphate <=> Methylglyoxal + Orthophosphate (R01016, EC 4.2.3.3). Catalysed by methylglyoxal synthase: mgsA (RSc2185).
- 2-Deoxy-5-keto-D-gluconic acid 6-phosphate <=> 2-Deoxy-5-keto-D-gluconic acid. 2-Deoxy-5-keto-D-gluconic acid + ATP <=> 2-Deoxy-5-keto-D-gluconic acid 6-phosphate + ADP (R05661, EC 2.7.1.92). Catalysed by 5-dehydro-2-deoxygluconokinase: iolC (RSc1240).
- GTP <=> Guanosine 3'-diphosphate 5'-triphosphate. ATP + GTP <=> AMP + Guanosine 3'-diphosphate 5'-triphosphate (R00429, EC 2.7.6.5). Catalysed by GTP pyrophosphokinase: relA (RSc1576); GTP diphosphokinase / guanosine-3',5'-bis(diphosphate) 3'-diphosphatase: spoT (RSc2153).
- Guanosine 3'-diphosphate 5'-triphosphate <=> Guanosine 3',5'-bis(diphosphate). Guanosine 3'-diphosphate 5'-triphosphate + H2O <=> Guanosine 3',5'-bis(diphosphate) + Orthophosphate (R03409, EC 3.6.1.11, 3.6.1.40). Catalysed by exopolyphosphatase / guanosine-5'-triphosphate,3'-diphosphate pyrophosphatase: ppx (RSc1537).
- Guanosine 3',5'-bis(diphosphate) <=> GDP. Guanosine 3',5'-bis(diphosphate) + H2O <=> GDP + Diphosphate (R00336, EC 3.1.7.2). Catalysed by GTP diphosphokinase / guanosine-3',5'-bis(diphosphate) 3'-diphosphatase: spoT.
- GDP <=> GTP. GTP + Pyruvate <=> GDP + Phosphoenolpyruvate (R00430, EC 2.7.1.40). Catalysed by pyruvate kinase: pykA1, pykA2.
- Guanine <=> GMP. GMP + Diphosphate <=> Guanine + 5-Phospho-alpha-D-ribose 1-diphosphate (R01229, EC 2.4.2.8). Catalysed by hypoxanthine phosphoribosyltransferase: hprT (RSc2812).
- Xanthine <=> Xanthosine 5'-phosphate. Xanthosine 5'-phosphate + Diphosphate <=> Xanthine + 5-Phospho-alpha-D-ribose 1-diphosphate (R02142, EC 2.4.2.8). Catalysed by hypoxanthine phosphoribosyltransferase: hprT.
- Xanthosine 5'-phosphate <=> Xanthosine. Xanthosine 5'-phosphate + H2O <=> Xanthosine + Orthophosphate (R02719, EC 3.1.3.5). Catalysed by 5'/3'-nucleotidase: surE.
- Xanthosine <=> Xanthine. Xanthosine + Orthophosphate <=> Xanthine + alpha-D-Ribose 1-phosphate (R02297, EC 2.4.2.1). Catalysed by purine/pyrimidine-nucleoside phosphorylase: RSc2552.
- dGTP <=> dGMP. dGTP + H2O <=> dGMP + Diphosphate (R01855, EC 3.6.1.-). Catalysed by XTP/dITP diphosphohydrolase: RSc2160.
- dGTP <=> Deoxyguanosine. dGTP + H2O <=> Deoxyguanosine + Triphosphate (R01856, EC 3.1.5.1). Catalysed by dGTPase: dgt (RSc2968).
- Deoxyguanosine <=> dGMP. dGMP + H2O <=> Deoxyguanosine + Orthophosphate (R01968, EC 3.1.3.5). Catalysed by 5'/3'-nucleotidase: surE.
- GTP <=> dGTP. GTP + Formate <=> dGTP + CO2 + H2O (R11633, EC 1.1.98.6). Catalysed by ribonucleoside-triphosphate reductase (formate): nrdD (RSp0963).
- Dihydrofolate <=> Folate. Dihydrofolate + NAD+ <=> Folate + NADH + H+ (R02235, EC 1.5.1.3). Catalysed by dihydrofolate reductase: folA.
- Folate <=> Tetrahydrofolate. Tetrahydrofolate + 2 NAD+ <=> Folate + 2 NADH + 2 H+ (R00937, EC 1.5.1.3). Catalysed by dihydrofolate reductase: folA.
- Tetrahydrofolate <=> 10-Formyltetrahydrofolate. 10-Formyltetrahydrofolate + H2O <=> Formate + Tetrahydrofolate (R00944, EC 3.5.1.10). Catalysed by formyltetrahydrofolate deformylase: purU3 (RSc1106), purU1 (RSc1873), purU2 (RSp0065).
- Folinic acid <=> 5,10-Methenyltetrahydrofolate. ATP + Folinic acid + H+ <=> ADP + Orthophosphate + 5,10-Methenyltetrahydrofolate (R02301, EC 6.3.3.2). Catalysed by 5-formyltetrahydrofolate cyclo-ligase: RSc0089.
- Tetrahydrofolate <=> 10-Formyltetrahydrofolate. L-Methionyl-tRNA + 10-Formyltetrahydrofolate <=> Tetrahydrofolate + N-Formylmethionyl-tRNA (R03940, EC 2.1.2.9). Catalysed by methionyl-tRNA formyltransferase: fmt (RSc0072), pmrIa (RSc1320).
- Tetrahydrofolate <=> 5,10-Methenyltetrahydrofolate. 5'-Phosphoribosylglycinamide + 5,10-Methenyltetrahydrofolate + H2O <=> 5'-Phosphoribosyl-N-formylglycinamide + Tetrahydrofolate (R04326, EC 2.1.2.2). Catalysed by phosphoribosylglycinamide formyltransferase 1: purN.
- Folate <=> Tetrahydrofolate. Tetrahydrofolate + 2 NADP+ <=> Folate + 2 NADPH + 2 H+ (R00940, EC 1.5.1.3). Catalysed by dihydrofolate reductase: folA.
- Dihydrofolate <=> Folate. Dihydrofolate + NADP+ <=> Folate + NADPH + H+ (R02236, EC 1.5.1.3). Catalysed by dihydrofolate reductase: folA.
- L-Methionine <=> Methanethiol. O-Acetyl-L-homoserine + Methanethiol <=> L-Methionine + Acetate (R00651, EC 2.5.1.49). Catalysed by O-acetylhomoserine (thiol)-lyase: metY (RSc1562), RSp1583.
- Thiosulfate <=> Sulfite. Thiosulfate + Cyanide ion <=> Sulfite + Thiocyanate (R01931, EC 2.8.1.1). Catalysed by thiosulfate/3-mercaptopyruvate sulfurtransferase: sseA.
- Sulfite <=> Sulfate. Sulfite + H2O + 2 Ferricytochrome c <=> Sulfate + 2 Ferrocytochrome c + 2 H+ (R00528, EC 1.8.2.1). Catalysed by sulfite dehydrogenase (cytochrome) subunit A: sorAa (RSc0813).
- P1,P4-Bis(5'-adenosyl)tetraphosphate <=> ADP. P1,P4-Bis(5'-adenosyl)tetraphosphate + H2O <=> 2 ADP (R00125, EC 3.6.1.41). Catalysed by bis(5'-nucleosyl)-tetraphosphatase (symmetrical): apaH (RSc0681).
- AMP <=> Adenine. AMP + H2O <=> Adenine + D-Ribose 5-phosphate (R00182, EC 3.2.2.4). Catalysed by AMP nucleosidase: amn (RSp0214).
- AMP <=> Adenosine. ATP + Adenosine <=> ADP + AMP (R00185, EC 2.7.1.20). Catalysed by adenosine kinase: RSc2791.
- Adenosine <=> Adenine. Adenosine + Orthophosphate <=> Adenine + alpha-D-Ribose 1-phosphate (R01561, EC 2.4.2.1). Catalysed by purine-nucleoside/S-methyl-5'-thioadenosine phosphorylase / adenosine deaminase: RSc1629; purine/pyrimidine-nucleoside phosphorylase: RSc2552.
- AMP <=> Adenine. AMP + Diphosphate <=> Adenine + 5-Phospho-alpha-D-ribose 1-diphosphate (R00190, EC 2.4.2.7). Catalysed by adenine phosphoribosyltransferase: apt (RSc0417).
- 3',5'-Cyclic AMP <=> AMP. 3',5'-Cyclic AMP + H2O <=> AMP (R00191, EC 3.1.4.53). Catalysed by 3',5'-cyclic-AMP phosphodiesterase: RSc1795, icc (RSp0534).
- dATP <=> dADP. dATP + Pyruvate <=> dADP + Phosphoenolpyruvate (R01138, EC 2.7.1.40). Catalysed by pyruvate kinase: pykA1, pykA2.
- dADP <=> dAMP. ATP + dAMP <=> ADP + dADP (R01547, EC 2.7.4.3). Catalysed by adenylate kinase: adk.
- dAMP <=> Deoxyadenosine. dAMP + H2O <=> Deoxyadenosine + Orthophosphate (R02088, EC 3.1.3.5). Catalysed by 5'/3'-nucleotidase: surE.
- ATP <=> dATP. ATP + Formate <=> dATP + CO2 + H2O (R11634, EC 1.1.98.6). Catalysed by ribonucleoside-triphosphate reductase (formate): nrdD.
- Methanesulfonic acid <=> Sulfite. Methanesulfonic acid + Reduced FMN + Oxygen <=> FMN + Sulfite + H2O + Formaldehyde (R10206, EC 1.14.14.34, 1.14.14.5). Catalysed by FMN reductase: RSc1337; alkanesulfonate monooxygenase: ssuD (RSc1339).
- Cob(I)yrinate a,c diamide <=> Adenosyl cobyrinate a,c diamide. Cob(I)yrinate a,c diamide + ATP <=> Adenosyl cobyrinate a,c diamide + Triphosphate (R05220, EC 2.5.1.17). Catalysed by cob(I)alamin adenosyltransferase: RSc2663; cob(I)alamin adenosyltransferase: cobA.
- 1-(5'-Phosphoribosyl)-5-amino-4-imidazolecarboxamide <=> 5-Amino-4-imidazolecarboxyamide. 1-(5'-Phosphoribosyl)-5-amino-4-imidazolecarboxamide + Diphosphate <=> 5-Amino-4-imidazolecarboxyamide + 5-Phospho-alpha-D-ribose 1-diphosphate (R04378, EC 2.4.2.7). Catalysed by adenine phosphoribosyltransferase: apt.
- Hypoxanthine <=> Adenine. Adenine + H2O <=> Hypoxanthine + Ammonia (R01244, EC 3.5.4.2). Catalysed by adenine deaminase: add (RSc2098).
- IMP <=> Hypoxanthine. IMP + Diphosphate <=> Hypoxanthine + 5-Phospho-alpha-D-ribose 1-diphosphate (R01132, EC 2.4.2.8). Catalysed by hypoxanthine phosphoribosyltransferase: hprT.
- Dimethylallyl diphosphate <=> tRNA containing 6-isopentenyladenosine. Dimethylallyl diphosphate + tRNA adenine <=> Diphosphate + tRNA containing 6-isopentenyladenosine (R01122, EC 2.5.1.75). Catalysed by tRNA dimethylallyltransferase: miaA (RSc2564).
- 3-Methyl-2-oxobutanoic acid <=> L-Valine. L-Valine + Pyruvate <=> 3-Methyl-2-oxobutanoic acid + L-Alanine (R01215, EC 2.6.1.66). Catalysed by alanine-synthesizing transaminase: RSc1326.
- 3-Methyl-2-oxobutanoic acid <=> [Dihydrolipoyllysine-residue (2-methylpropanoyl)transferase] S-(2-methylpropanoyl)dihydrolipoyllysine. 3-Methyl-2-oxobutanoic acid + Enzyme N6-(lipoyl)lysine <=> [Dihydrolipoyllysine-residue (2-methylpropanoyl)transferase] S-(2-methylpropanoyl)dihydrolipoyllysine + CO2 (R01701, EC 1.2.4.4). Catalysed by 2-oxoisovalerate dehydrogenase E1 component subunit alpha: RSc1797; 2-oxoisovalerate dehydrogenase E1 component subunit beta: RSc1798.
- 2-Oxobutanoate <=> 2-(alpha-Hydroxypropyl)thiamine diphosphate. 2-Oxobutanoate + Thiamin diphosphate <=> 2-(alpha-Hydroxypropyl)thiamine diphosphate + CO2 (R10996, EC 1.2.4.4). Catalysed by 2-oxoisovalerate dehydrogenase E1 component subunit alpha: RSc1797; 2-oxoisovalerate dehydrogenase E1 component subunit beta: RSc1798.
- 2-(alpha-Hydroxypropyl)thiamine diphosphate <=> Enzyme N6-(S-propyldihydrolipoyl)lysine. 2-(alpha-Hydroxypropyl)thiamine diphosphate + Enzyme N6-(lipoyl)lysine <=> Enzyme N6-(S-propyldihydrolipoyl)lysine + Thiamin diphosphate (R10997, EC 1.2.4.4). Catalysed by 2-oxoisovalerate dehydrogenase E1 component subunit alpha: RSc1797; 2-oxoisovalerate dehydrogenase E1 component subunit beta: RSc1798.
- (S)-3-Methyl-2-oxopentanoic acid <=> [Dihydrolipoyllysine-residue (2-methylpropanoyl)transferase] S-(2-methylbutanoyl)dihydrolipoyllysine. (S)-3-Methyl-2-oxopentanoic acid + Enzyme N6-(lipoyl)lysine <=> [Dihydrolipoyllysine-residue (2-methylpropanoyl)transferase] S-(2-methylbutanoyl)dihydrolipoyllysine + CO2 (R04225, EC 1.2.4.4). Catalysed by 2-oxoisovalerate dehydrogenase E1 component subunit alpha: RSc1797; 2-oxoisovalerate dehydrogenase E1 component subunit beta: RSc1798.
- (S)-2-Methylbutanoyl-CoA <=> [Dihydrolipoyllysine-residue (2-methylpropanoyl)transferase] S-(2-methylbutanoyl)dihydrolipoyllysine. (S)-2-Methylbutanoyl-CoA + Enzyme N6-(dihydrolipoyl)lysine <=> CoA + [Dihydrolipoyllysine-residue (2-methylpropanoyl)transferase] S-(2-methylbutanoyl)dihydrolipoyllysine (R03174, EC 2.3.1.168). Catalysed by 2-oxoisovalerate dehydrogenase E2 component (dihydrolipoyl transacylase): RSc1799.
- D-Fructose <=> D-Fructose 6-phosphate. ATP + D-Fructose <=> ADP + D-Fructose 6-phosphate (R00760, EC 2.7.1.4). Catalysed by fructokinase: scrK (RSc2146), RSp1280.
- D-Fructose 1-phosphate <=> Glycerone phosphate. D-Fructose 1-phosphate <=> Glycerone phosphate + D-Glyceraldehyde (R02568, EC 4.1.2.13). Catalysed by fructose-bisphosphate aldolase, class II: fbaA.
- D-Fructose 1-phosphate <=> D-Fructose 1,6-bisphosphate. ATP + D-Fructose 1-phosphate <=> ADP + D-Fructose 1,6-bisphosphate (R13203, EC 2.7.1.56). Catalysed by 1-phosphofructokinase: fruK (RSc2862).
- D-Mannose <=> D-Mannose 6-phosphate. Protein N(pi)-phospho-L-histidine + D-Mannose <=> Protein histidine + D-Mannose 6-phosphate (R02630, EC 2.7.1.191). Catalysed by mannose PTS system EIIA component: RSc0346.
- D-Fructose <=> D-Fructose 1-phosphate. Protein N(pi)-phospho-L-histidine + D-Fructose <=> Protein histidine + D-Fructose 1-phosphate (R03232, EC 2.7.1.202). Catalysed by fructose PTS system EIIBC or EIIC component: fruA (RSc2863).
- alpha-D-Glucose <=> beta-D-Glucose (R01602, EC 5.1.3.3). Catalysed by aldose 1-epimerase: RSc1083, RSc2754.
- beta-D-Glucose <=> beta-D-Glucose 6-phosphate. ATP + beta-D-Glucose <=> ADP + beta-D-Glucose 6-phosphate (R01600, EC 2.7.1.2). Catalysed by glucokinase: glk.
- CTP <=> CMP. CTP + H2O <=> CMP + Diphosphate (R00515, EC 3.6.1.-). Catalysed by nucleoside triphosphate pyrophosphatase: RSc2196.
- CMP <=> Cytidine. CMP + H2O <=> Cytidine + Orthophosphate (R00511, EC 3.1.3.5). Catalysed by 5'/3'-nucleotidase: surE.
- Uracil <=> Cytosine. Cytosine + H2O <=> Uracil + Ammonia (R00974, EC 3.5.4.1). Catalysed by cytosine/creatinine deaminase: codA (RSc1594).
- Cytidine <=> Cytosine. Cytidine + Orthophosphate <=> Cytosine + alpha-D-Ribose 1-phosphate (R02296, EC 2.4.2.2). Catalysed by purine/pyrimidine-nucleoside phosphorylase: RSc2552.
- CDP <=> CMP. ATP + CMP <=> ADP + CDP (R00512, EC 2.7.4.25). Catalysed by CMP/dCMP kinase: cmk (RSc0908).
- dCTP <=> dUTP. dCTP + H2O <=> dUTP + Ammonia (R02325, EC 3.5.4.13). Catalysed by dCTP deaminase: dcd (RSc2366).
- dUDP <=> dUMP. ATP + dUMP <=> ADP + dUDP (R02098, EC 2.7.4.9). Catalysed by dTMP kinase: tmk.
- dUTP <=> UTP. UTP + Formate <=> dUTP + CO2 + H2O (R11635, EC 1.1.98.6). Catalysed by ribonucleoside-triphosphate reductase (formate): nrdD.
- CTP <=> dCTP. CTP + Formate <=> dCTP + CO2 + H2O (R11636, EC 1.1.98.6). Catalysed by ribonucleoside-triphosphate reductase (formate): nrdD.
- D-Lysine <=> 6-Amino-2-oxohexanoate. D-Lysine + 2-Oxo acid <=> 6-Amino-2-oxohexanoate + D-Amino acid (R02851, EC 2.6.1.21). Catalysed by D-alanine transaminase: RSp0714.
- L-Pipecolate <=> Delta1-Piperideine-2-carboxylate. L-Pipecolate + NAD+ <=> Delta1-Piperideine-2-carboxylate + NADH + H+ (R02201, EC 1.5.1.1). Catalysed by 1-piperideine-2-carboxylate/1-pyrroline-2-carboxylate reductase [NAD(P)H]: RSc3352.
- D-Serine <=> Pyruvate. D-Serine <=> Pyruvate + Ammonia (R00221, EC 4.3.1.18). Catalysed by D-serine dehydratase: dsd (RSp1185).
- L-Serine <=> Dehydroalanine. L-Serine <=> Dehydroalanine + H2O (R00590, EC 4.3.1.17). Catalysed by L-serine dehydratase: sda2b, sdaA2, sdaA1.
- L-Serine <=> 5,10-Methylenetetrahydromethanopterin. L-Serine + 5,6,7,8-Tetrahydromethanopterin <=> 5,10-Methylenetetrahydromethanopterin + Glycine + H2O (R09099, EC 2.1.2.1). Catalysed by glycine hydroxymethyltransferase: glyA1, glyA2.
- D-Glycerate <=> 2-Hydroxy-3-oxopropanoate. D-Glycerate + NAD+ <=> 2-Hydroxy-3-oxopropanoate + NADH + H+ (R01745, EC 1.1.1.60). Catalysed by 2-hydroxy-3-oxopropionate reductase: RSc2429, glxR (RSc3283).
- D-Glycerate <=> 2-Hydroxy-3-oxopropanoate. D-Glycerate + NADP+ <=> 2-Hydroxy-3-oxopropanoate + NADPH + H+ (R01747, EC 1.1.1.60). Catalysed by 2-hydroxy-3-oxopropionate reductase: RSc2429, glxR.
- Chitin <=> N-Acetyl-D-glucosamine. Chitin + H2O <=> N-Acetyl-D-glucosamine + Chitin (R01206, EC 3.2.1.14). Catalysed by chitinase: RSp0275.
- N-Acetyl-D-glucosamine <=> N-Acetyl-alpha-D-glucosamine 1-phosphate. N-Acetyl-D-glucosamine + ATP <=> N-Acetyl-alpha-D-glucosamine 1-phosphate + ADP (R08968, EC 2.7.1.162, 2.7.1.-). Catalysed by N-acetylmuramate 1-kinase: RSc0514.
- Chitin <=> Chitobiose. Chitin + H2O <=> Chitobiose + Chitin (R02334, EC 3.2.1.14). Catalysed by chitinase: RSp0275.
- Chitobiose <=> N-Acetyl-D-glucosamine. Chitobiose + H2O <=> 2 N-Acetyl-D-glucosamine (R00022, EC 3.2.1.52). Catalysed by beta-N-acetylhexosaminidase: RSc0769, RSc1068.
- Uroporphyrinogen I <=> Coproporphyrinogen I. Uroporphyrinogen I <=> Coproporphyrinogen I + 4 CO2 (R04972, EC 4.1.1.37). Catalysed by uroporphyrinogen decarboxylase: hemE.
- Protoporphyrin <=> Magnesium protoporphyrin. ATP + Protoporphyrin + Magnesium cation + H2O <=> ADP + Orthophosphate + Magnesium protoporphyrin + 2 H+ (R03877, EC 6.6.1.1). Catalysed by magnesium chelatase subunit D: RSp0625.
- Heme <=> Heme O. Heme + H2O + trans,trans-Farnesyl diphosphate <=> Heme O + Diphosphate (R07411, EC 2.5.1.141). Catalysed by heme o synthase: ctaB (RSc0372).
- Heme O <=> Heme A. Heme O + H2O + 2 Acceptor <=> Heme A + 2 Reduced acceptor (R07412, EC 1.17.99.9). Catalysed by heme a synthase: ctaA (RSc0371).
- L-Proline <=> 1-Pyrroline-2-carboxylate. L-Proline + NAD+ <=> 1-Pyrroline-2-carboxylate + NADH + H+ (R01246, EC 1.5.1.1). Catalysed by 1-piperideine-2-carboxylate/1-pyrroline-2-carboxylate reductase [NAD(P)H]: RSc3352.
- L-Proline <=> 1-Pyrroline-2-carboxylate. L-Proline + NADP+ <=> 1-Pyrroline-2-carboxylate + NADPH + H+ (R01249, EC 1.5.1.1). Catalysed by 1-piperideine-2-carboxylate/1-pyrroline-2-carboxylate reductase [NAD(P)H]: RSc3352.
- L-Proline <=> Hydroxyproline. L-Proline + 2-Oxoglutarate + Oxygen <=> Hydroxyproline + Succinate + CO2 (R01252, EC 1.14.11.2). Catalysed by prolyl 4-hydroxylase: RSc2814.
- Hydroxyproline <=> L-1-Pyrroline-3-hydroxy-5-carboxylate. Hydroxyproline + NAD+ <=> L-1-Pyrroline-3-hydroxy-5-carboxylate + NADH + H+ (R03291, EC 1.5.1.2). Catalysed by pyrroline-5-carboxylate reductase: proC.
- Hydroxyproline <=> L-1-Pyrroline-3-hydroxy-5-carboxylate. Hydroxyproline + NADP+ <=> L-1-Pyrroline-3-hydroxy-5-carboxylate + NADPH + H+ (R03293, EC 1.5.1.2). Catalysed by pyrroline-5-carboxylate reductase: proC.
- alpha-D-Ribose 1-phosphate <=> D-Ribose 5-phosphate (R01057, EC 5.4.2.2). Catalysed by phosphomannomutase / phosphoglucomutase: RSc0691.
- UMP <=> UTP. UTP + H2O <=> UMP + Diphosphate (R00662, EC 3.6.1.-). Catalysed by nucleoside triphosphate pyrophosphatase: RSc2196.
- UMP <=> Uridine. UMP + H2O <=> Uridine + Orthophosphate (R00963, EC 3.1.3.5). Catalysed by 5'/3'-nucleotidase: surE.
- UMP <=> Uracil. UMP + Diphosphate <=> Uracil + 5-Phospho-alpha-D-ribose 1-diphosphate (R00966, EC 2.4.2.9). Catalysed by uracil phosphoribosyltransferase: upp (RSc2188); pyrimidine operon attenuation protein / uracil phosphoribosyltransferase: pyrR (RSc0677).
- Thiamin diphosphate <=> Thiamin monophosphate. Thiamin diphosphate + H2O <=> Thiamin monophosphate + Orthophosphate (R00615, EC 3.6.1.-). Catalysed by ribosome biogenesis GTPase / thiamine phosphate phosphatase: RSc0940.
- Thiamin diphosphate <=> Thiamin triphosphate. Thiamin diphosphate + ADP <=> Thiamin triphosphate + AMP (R11319, EC 2.7.4.3). Catalysed by adenylate kinase: adk.
- 1-Phosphatidyl-D-myo-inositol <=> Inositol 1-phosphate. 1-Phosphatidyl-D-myo-inositol + H2O <=> Inositol 1-phosphate + 1,2-Diacyl-sn-glycerol (R03332, EC 3.1.4.3). Catalysed by phospholipase C: plcN (RSc0319).
- Inositol 1-phosphate <=> myo-Inositol. Inositol 1-phosphate + H2O <=> myo-Inositol + Orthophosphate (R01185, EC 3.1.3.25). Catalysed by myo-inositol-1(or 4)-monophosphatase: suhB.
- myo-Inositol <=> 2,4,6/3,5-Pentahydroxycyclohexanone. myo-Inositol + NAD+ <=> 2,4,6/3,5-Pentahydroxycyclohexanone + NADH + H+ (R01183, EC 1.1.1.18). Catalysed by myo-inositol 2-dehydrogenase / D-chiro-inositol 1-dehydrogenase: iolG (RSc1246).
- 2,4,6/3,5-Pentahydroxycyclohexanone <=> 3D-3,5/4-Trihydroxycyclohexane-1,2-dione. 2,4,6/3,5-Pentahydroxycyclohexanone <=> 3D-3,5/4-Trihydroxycyclohexane-1,2-dione + H2O (R02782, EC 4.2.1.44). Catalysed by inosose dehydratase: iolE (RSc1238), RSc1247.
- 3D-3,5/4-Trihydroxycyclohexane-1,2-dione <=> 5-Deoxy-D-glucuronate. 3D-3,5/4-Trihydroxycyclohexane-1,2-dione + H2O <=> 5-Deoxy-D-glucuronate (R08603, EC 3.7.1.22). Catalysed by 3D-(3,5/4)-trihydroxycyclohexane-1,2-dione acylhydrolase (decyclizing): iolD (RSc1239).
- 5-Deoxy-D-glucuronate <=> 2-Deoxy-5-keto-D-gluconic acid (R08503, EC 5.3.1.30). Catalysed by 5-deoxy-glucuronate isomerase: iolB (RSc1237).
- Menaquinone <=> Menaquinol. Menaquinone + H+ + NADH <=> Menaquinol + NAD+ (R02964, EC 1.6.5.2). Catalysed by NAD(P)H dehydrogenase (quinone): wrbA (RSc1558), RSc2207; NAD(P)H dehydrogenase (quinone): RSp0844.
- 4-Hydroxybenzoate <=> 4-Hydroxybenzaldehyde. 4-Hydroxybenzaldehyde + NAD+ + H2O <=> 4-Hydroxybenzoate + NADH + H+ (R01293, EC 1.2.1.28). Catalysed by benzaldehyde dehydrogenase (NAD): RSp0229.
- 4-Hydroxybenzoate <=> 3,4-Dihydroxybenzoate. 4-Hydroxybenzoate + Oxygen + NADPH + H+ <=> 3,4-Dihydroxybenzoate + NADP+ + H2O (R01298, EC 1.14.13.2). Catalysed by p-hydroxybenzoate 3-monooxygenase: pobB (RSc2242).
- 2-Polyprenyl-6-methoxyphenol <=> 2-Polyprenyl-6-methoxy-1,4-benzoquinone. 2-Polyprenyl-6-methoxyphenol + Oxygen <=> 2-Polyprenyl-6-methoxy-1,4-benzoquinone + H2O (R08773, EC 1.14.13.-). Catalysed by 2-octaprenyl-6-methoxyphenol hydroxylase: ubiH.
- 2-Polyprenyl-6-methoxy-1,4-benzoquinone <=> 2-Polyprenyl-3-methyl-6-methoxy-1,4-benzoquinone. 2-Polyprenyl-6-methoxy-1,4-benzoquinone + S-Adenosyl-L-methionine <=> 2-Polyprenyl-3-methyl-6-methoxy-1,4-benzoquinone + S-Adenosyl-L-homocysteine (R08774). Catalysed by demethylmenaquinone methyltransferase / 2-methoxy-6-polyprenyl-1,4-benzoquinol methylase: ubiE.

Name of this pathway: Metabolic pathways - Ralstonia pseudosolanacearum GMI1000
KEGG pathway rso01100
